Cardiolipin Biosynthesis CL(i-15:0/i-15:0/16:0/22:0) (PW599476)

Organism: Bos taurus
Category: Metabolic
Propagated by homology from PW450673

Summary
Cardiolipin (CL) is an important component of the inner mitochondrial membrane where it constitutes about 20% of the total lipid composition. It is essential for the optimal function of numerous enzymes that are involved in mitochondrial energy metabolism (Wikipedia). Cardiolipin biosynthesis occurs mainly in the mitochondria, but there also exists an alternative synthesis route for CDP-diacylglycerol that takes place in the endoplasmic reticulum. This second route may supplement this pathway. All membrane-localized enzymes are coloured dark green in the image. First, dihydroxyacetone phosphate (or glycerone phosphate) from glycolysis is used by the cytosolic enzyme glycerol-3-phosphate dehydrogenase [NAD(+)] to synthesize sn-glycerol 3-phosphate. Second, the mitochondrial outer membrane enzyme glycerol-3-phosphate acyltransferase esterifies an acyl-group to the sn-1 position of sn-glycerol 3-phosphate to form 1-acyl-sn-glycerol 3-phosphate (lysophosphatidic acid or LPA). Third, the enzyme 1-acyl-sn-glycerol-3-phosphate acyltransferase converts LPA into phosphatidic acid (PA or 1,2-diacyl-sn-glycerol 3-phosphate) by esterifying an acyl-group to the sn-2 position of the glycerol backbone. PA is then transferred to the inner mitochondrial membrane to continue cardiolipin synthesis. Fourth, magnesium-dependent phosphatidate cytidylyltransferase catalyzes the conversion of PA into CDP-diacylglycerol. Fifth, CDP-diacylglycerol--glycerol-3-phosphate 3-phosphatidyltransferase synthesizes phosphatidylglycerophosphate (PGP). Sixth, phosphatidylglycerophosphatase and protein-tyrosine phosphatase dephosphorylates PGP to form phosphatidylglycerol (PG). Last, cardiolipin synthase catalyzes the synthesis of cardiolipin by transferring a phosphatidyl group from a second CDP-diacylglycerol to PG. It requires a divalent metal cation cofactor.

Reactions among these elements
1. Dihydroxyacetone phosphate + NADH => Glycerol 3-phosphate + NAD; enzyme: Glycerol-3-phosphate dehydrogenase [NAD(+)], cytoplasmic (GPD1)
2. Isopentadecanoyl-CoA + Glycerol 3-phosphate => Coenzyme A + LysoPA(i-15:0/0:0); enzyme: Glycerol-3-phosphate acyltransferase

Proteins
Glycerol-3-phosphate dehydrogenase [NAD(+)], cytoplasmic (GPD1, Q5EA88); Glycerol-3-phosphate dehydrogenase [NAD(+)], cytoplasmic (GPD1, Q2HJE6); Phosphatidate cytidylyltransferase 2 (CDS2, A0JNC1); CDP-diacylglycerol--glycerol-3-phosphate 3-phosphatidyltransferase, mitochondrial (PGS1, Q2KJ28); Glycerol-3-phosphate acyltransferase; 1-Acyl-sn-glycerol-3-phosphate acyltransferase epsilon; Phosphatidylglycerophosphatase and protein-tyrosine phosphatase 1; Cardiolipin synthase

Genes in the diagram
GPAM, AGPAT4, PTPMT1, CRLS1

Metabolites
CDP-DG(16:0/22:0); CDP-DG(i-15:0/i-15:0); Coenzyme A; Cytidine monophosphate; Cytidine triphosphate; Dihydroxyacetone phosphate; Glycerol 3-phosphate; Hydrogen Ion; Isopentadecanoyl-CoA; LysoPA(i-15:0/0:0); NAD; NADH; PA(i-15:0/i-15:0); PG(16:0/16:0); Phosphate; Pyrophosphate; Water